AGORA2 Streptococcus pneumoniae CDC1873 00: Methionine and cysteine metabolism
Organism: Streptococcus pneumoniae CDC1873 00
20 reactions and 22 genes.

reaction | equation | compartment | EC | gene rule | PMID
5MTHCYST: Methyltransferase | 5 Methyltetrahydropteroyltri L glutamate + S-Adenosyl-L-homocysteine + H+ <=> S-Adenosyl-L-methionine + Tetrahydropteroyltri L glutamate | cytosol | 2.1.1.- | SP187300_RS05815 | -
AHCYSNS_r: S-adenosylhomocysteine nucleosidase reversible | S-Adenosyl-L-homocysteine + H2O <=> Adenine + S-Ribosyl-L-homocysteine | cytosol | 3.2.2.9 | SP187300_RS06845 and SP187300_RS06845 | -
RHCCE: S-ribosylhomocysteine cleavage enzyme | S-Ribosyl-L-homocysteine => 4,5-dihydroxy-2,3-pentanedione + L-homocysteine | cytosol | 4.4.1.21 | SP187300_RS11930 | -
AHSERL3: O-Acetyl-L-homoserine acetate-lyase | O-Acetyl-L-homoserine + Reduced thioredoxin + thiosulfate(2-) <=> Acetate + H+ + L-homocysteine + Sulfite + Oxidized thioredoxin | cytosol | 2.5.1.49 | SP187300_RS15105 | -
CYSS3r: cysteine synthase (Thiosulfate) | O-Acetyl-L-serine + Reduced thioredoxin + thiosulfate(2-) <=> Acetate + L-cysteine + H+ + Sulfite + Oxidized thioredoxin | cytosol | 2.5.1.47 | SP187300_RS12475 | -
CYSDS: Cysteine Desulfhydrase | L-cysteine + H2O => Hydrogen sulfide + Ammonium + Pyruvate | cytosol | 4.4.1.1 | SP187300_RS06145 | -
AHSERL2: O-acetylhomoserine (thiol)-lyase | O-Acetyl-L-homoserine + Hydrogen sulfide => Acetate + H+ + L-homocysteine | cytosol | 2.5.1.49 | 453362.4.2372.peg or 453362.4.2373.peg | -
CYSTS: Cystathionine Beta-Synthase | L-homocysteine + L-serine => L-cystathionine + H2O | cytosol | 4.2.1.22 | 453362.4.1753_5.peg | -
CYSTL: cystathionine b-lyase | L-cystathionine + H2O => L-homocysteine + Ammonium + Pyruvate | cytosol | 4.4.1.8 | 453362.4.2347_18.peg or 453362.4.322_18.peg | -
MTHPTGHM: 5 methyltetrahydropteroyltriglutamate homocysteine S methyltransferase | 5 Methyltetrahydropteroyltri L glutamate + L-homocysteine => L-methionine + Tetrahydropteroyltri L glutamate | cytosol | 2.1.1.14 | 453362.4.240_18.peg | -
METAT: Methionine Adenosyltransferase | ATP + H2O + L-methionine => S-Adenosyl-L-methionine + phosphate + Diphosphate | cytosol | 2.5.1.6 | SP187300_RS14520 | -
METSOXR1r: L-methionine-S-oxide reductase, reversible | L-Methionine Sulfoxide + Reduced thioredoxin <=> H2O + L-methionine + Oxidized thioredoxin | cytosol | 1.8.4.13, 1.8.4.14 | SP187300_RS13335 or SP187300_RS06085 | -
SHSL1r: O-succinylhomoserine lyase reversible | L-cysteine + O-Succinyl-L-homoserine <=> L-cystathionine + H+ + Succinate | cytosol | 4.2.99.9 | SP187300_RS15020 | -
CYSS: cysteine synthase | O-Acetyl-L-serine + Hydrogen sulfide => Acetate + L-cysteine + H+ | cytosol | 2.5.1.47 | 453362.4.1753_5.peg | -
METB1: O-Acetyl-L-homoserine succinate-lyase (adding cysteine) | O-Acetyl-L-homoserine + L-cysteine => Acetate + L-cystathionine + H+ | cytosol | 2.5.1.48 | 453362.4.2348.peg | -
SHSL2: O-succinylhomoserine lyase (H2S), irreversible | Hydrogen sulfide + O-Succinyl-L-homoserine => H+ + L-homocysteine + Succinate | cytosol | 4.2.99.9 | SP187300_RS15105 | -
HSST: homoserine O-succinyltransferase | L-homoserine + Succinyl-CoA => CoA + O-Succinyl-L-homoserine | cytosol | 2.3.1.46 | 453362.4.974.peg | -
SHSL4: O-succinylhomoserine lyase (elimination) | H2O + O-Succinyl-L-homoserine => 2-Oxobutanoate + H+ + Ammonium + Succinate | cytosol | - | SP187300_RS15020 | -
SERATi: Serine acetyltransferase (EC 2.3.1.30) | Acetyl-CoA + L-serine => O-Acetyl-L-serine + CoA | cytosol | 2.3.1.30 | 453362.4.1799_3.peg or 453362.4.243_1.peg | -
r0060: L-Serine Ammonia-Lyase Ec:4.3.1.17 | L-serine => Ammonium + Pyruvate | cytosol | 4.3.1.17 | SP187300_RS09235 and SP187300_RS09230 | -

Genes: SP187300_RS05815, SP187300_RS06845, 453362.4.2372.peg, 453362.4.2373.peg, SP187300_RS15105, SP187300_RS06145, 453362.4.1753_5.peg, SP187300_RS12475, 453362.4.2347_18.peg, 453362.4.322_18.peg, 453362.4.974.peg, SP187300_RS14520, 453362.4.2348.peg, SP187300_RS13335, SP187300_RS06085, 453362.4.240_18.peg, SP187300_RS11930, 453362.4.1799_3.peg, 453362.4.243_1.peg, SP187300_RS15020, SP187300_RS09235, SP187300_RS09230